Erysipelatoclostridium_2 (cgj-tang/MAMBO_MCMC_run): Glyoxylate and dicarboxylate metabolism
Organism: an organism or community that the file does not name
5 reactions and 7 genes.
The model file names no subsystems; reactions are grouped by the subsystem or pathway that their identifiers have in BiGG, VMH, KEGG or MetaCyc, so a group may be only a fragment of its pathway.

1. Glycerate NAD oxidoreductase, EC 1.1.1.60
   NAD + Glycerate <-> NADH + H+ + Tartronate semialdehyde  (cytosol_0)
   Genes: kb|g.1526.peg.1444

2. Glycerate NADP oxidoreductase, EC 1.1.1.60
   NADP + Glycerate <-> NADPH + H+ + Tartronate semialdehyde  (cytosol_0)
   Genes: kb|g.1526.peg.1444

3. 4-Hydroxy-2-oxoglutarate glyoxylate-lyase, EC 4.1.3.16, 4.1.3.42
   4-Hydroxy-2-oxoglutarate <-> Pyruvate + Glyoxalate  (cytosol_0)
   Genes: ((kb|g.1526.peg.1467) or (kb|g.1526.peg.1051)) and ((kb|g.1526.peg.1467) or (kb|g.1526.peg.1051))

4. R Tartrate hydro lyase, EC 4.2.1.32
   Tartrate -> H2O + Oxaloacetate  (cytosol_0)
   Genes: (kb|g.1526.peg.427) or (kb|g.1526.peg.36)

5. 2-Phosphoglycolate phosphohydrolase, EC 3.1.3.18
   H2O + 2-Phosphoglycolate -> Phosphate + H+ + Glycolate  (cytosol_0)
   Genes: (kb|g.1526.peg.1177) or (kb|g.1526.peg.437)